Cardiolipin Biosynthesis CL(10:0/a-15:0/a-21:0/a-25:0) (SMP0179770)

Organism: Homo sapiens
Category: Metabolite Pathway / Metabolic

Description:
Cardiolipin (CL) is an important component of the inner mitochondrial membrane where it constitutes about 20% of the total lipid composition. It is essential for the optimal function of numerous enzymes that are involved in mitochondrial energy metabolism (Wikipedia). Cardiolipin biosynthesis occurs mainly in the mitochondria, but there also exists an alternative synthesis route for CDP-diacylglycerol that takes place in the endoplasmic reticulum. This second route may supplement this pathway. All membrane-localized enzymes are coloured dark green in the image. First, dihydroxyacetone phosphate (or glycerone phosphate) from glycolysis is used by the cytosolic enzyme glycerol-3-phosphate dehydrogenase [NAD(+)] to synthesize sn-glycerol 3-phosphate. Second, the mitochondrial outer membrane enzyme glycerol-3-phosphate acyltransferase esterifies an acyl-group to the sn-1 position of sn-glycerol 3-phosphate to form 1-acyl-sn-glycerol 3-phosphate (lysophosphatidic acid or LPA). Third, the enzyme 1-acyl-sn-glycerol-3-phosphate acyltransferase converts LPA into phosphatidic acid (PA or 1,2-diacyl-sn-glycerol 3-phosphate) by esterifying an acyl-group to the sn-2 position of the glycerol backbone. PA is then transferred to the inner mitochondrial membrane to continue cardiolipin synthesis. Fourth, magnesium-dependent phosphatidate cytidylyltransferase catalyzes the conversion of PA into CDP-diacylglycerol. Fifth, CDP-diacylglycerol--glycerol-3-phosphate 3-phosphatidyltransferase synthesizes phosphatidylglycerophosphate (PGP). Sixth, phosphatidylglycerophosphatase and protein-tyrosine phosphatase dephosphorylates PGP to form phosphatidylglycerol (PG). Last, cardiolipin synthase catalyzes the synthesis of cardiolipin by transferring a phosphatidyl group from a second CDP-diacylglycerol to PG. It requires a divalent metal cation cofactor.

Proteins:
Glycerol-3-phosphate dehydrogenase [NAD(+)], cytoplasmic (GPD1, P21695); 1-Acyl-sn-glycerol-3-phosphate acyltransferase epsilon (AGPAT5, Q9NUQ2); Phosphatidate cytidylyltransferase 2 (CDS2, O95674); CDP-diacylglycerol--glycerol-3-phosphate 3-phosphatidyltransferase, mitochondrial (PGS1, Q32NB8); Phosphatidylglycerophosphatase and protein-tyrosine phosphatase 1 (PTPMT1, Q8WUK0); Cardiolipin synthase (CRLS1, Q9UJA2); Glycerol-3-phosphate acyltransferase

Genes in the diagram:
GPAM

Metabolites:
Anteisopentadecanoyl-CoA; CDP-DG(a-21:0/a-25:0); Coenzyme A; Cytidine monophosphate; Cytidine triphosphate; Decanoyl-CoA; Dihydroxyacetone phosphate; Glycerol 3-phosphate; Hydrogen Ion; LysoPA(10:0/0:0); NAD; NADH; PA(10:0/a-15:0); PG(16:0/16:0); Phosphate; Pyrophosphate; Water

Reactions among these elements:
1. Dihydroxyacetone phosphate + NADH => Glycerol 3-phosphate + NAD; catalysed by Glycerol-3-phosphate dehydrogenase [NAD(+)], cytoplasmic (GPD1)
2. Decanoyl-CoA + Glycerol 3-phosphate => Coenzyme A + LysoPA(10:0/0:0); catalysed by Glycerol-3-phosphate acyltransferase (GPAM), glycerol-3-phosphate acyltransferase
3. LysoPA(10:0/0:0) + Anteisopentadecanoyl-CoA => Coenzyme A + PA(10:0/a-15:0); catalysed by 1-Acyl-sn-glycerol-3-phosphate acyltransferase epsilon

References:
PMID 16678169, PMID 21173190, PMID 22409430, PMID 18238778, PMID 16460752, PMID 24549054, PMID 7772607, PMID 14702039, PMID 17974005